PC (cumbof/muODE): purine deoxyribonucleosides degradation I
Organism: an organism or community that the file does not name
13 reactions and 1 gene.

reaction | equation | compartment | EC | gene rule | PMID
rxn01137_c0: Adenosine aminohydrolase | H+ + H2O + Adenosine -> NH3 + Inosine | cytosol | 3.5.4.4 | CP102288_1_2781 | -
rxn01358_c0: inosine:phosphate alpha-D-ribosyltransferase | Phosphate + Inosine <-> Ribose 1-phosphate + HYXN | cytosol | 2.4.2.1 | CP102288_1_2781 | -
rxn01985_c0: Deoxyinosine:orthophosphate ribosyltransferase | Phosphate + Deoxyinosine <-> HYXN + deoxyribose-1-phosphate | cytosol | 2.4.2.1 | CP102288_1_2781 | -
rxn01446_c0: Deoxyguanosine:orthophosphate ribosyltransferase | Phosphate + Deoxyguanosine <-> Guanine + deoxyribose-1-phosphate | cytosol | 2.4.2.1 | CP102288_1_2781 | -
rxn01548_c0: guanosine:phosphate alpha-D-ribosyltransferase | Phosphate + Guanosine <-> Ribose 1-phosphate + Guanine | cytosol | 2.4.2.1 | CP102288_1_2781 | -
rxn01138_c0: Adenosine:phosphate alpha-D-ribosyltransferase | Phosphate + Adenosine <-> Adenine + Ribose 1-phosphate | cytosol | 2.4.2.1 | CP102288_1_2781 | -
rxn01859_c0: Deoxyadenosine:orthophosphate ribosyltransferase | Phosphate + Deoxyadenosine <-> Adenine + deoxyribose-1-phosphate | cytosol | 2.4.2.1 | CP102288_1_2781 | -
rxn01799_c0: deoxyuridine:orthophosphate 2-deoxy-D-ribosyltransferase | Phosphate + Deoxyuridine <-> Uracil + deoxyribose-1-phosphate | cytosol | 2.4.2.1 | CP102288_1_2781 | -
rxn01684_c0: purine-nucleoside:phosphate ribosyltransferase | Phosphate + Nebularine <-> Ribose 1-phosphate + Purine | cytosol | 2.4.2.1 | CP102288_1_2781 | -
rxn01646_c0: N-Ribosylnicotinamide:orthophosphate ribosyltransferase | Phosphate + N-Ribosylnicotinamide -> H+ + Ribose 1-phosphate + Nicotinamide | cytosol | 2.4.2.1 | CP102288_1_2781 | -
rxn01647_c0: Nicotinate D-ribonucleoside:orthophosphate ribosyltransferase | Phosphate + Nicotinate D-ribonucleoside -> H+ + Ribose 1-phosphate + Niacin | cytosol | 2.4.2.1 | CP102288_1_2781 | -
rxn01649_c0: Xanthosine:orthophosphate ribosyltransferase | Phosphate + Xanthosine -> Ribose 1-phosphate + XAN | cytosol | 2.4.2.1 | CP102288_1_2781 | -
rxn01858_c0: Deoxyadenosine aminohydrolase | H+ + H2O + Deoxyadenosine -> NH3 + Deoxyinosine | cytosol | 3.5.4.4 | CP102288_1_2781 | -